One subsystem of SRR9220435.asm1 (Gibbons-Lab/2021_microbiome_course_data), a genome-scale metabolic model of an organism or community that the file does not name: 10 reactions and 1 gene.
The model file names no subsystems; reactions are grouped by the subsystem or pathway that their identifiers have in BiGG, VMH, KEGG or MetaCyc, so a group may be only a fragment of its pathway.

1. TNT nitroreductase 4 Hydroxylamino 2 6 dinitrotoluene
   H+ + 2 NADPH + 2 4 6 Trinitrotoluene => 4 Hydroxylamino 2 6 dinitrotoluene + H2O + 2 NADP+  (cytosol)
   Genes: k141_77_53

2. 2 4 6 dinitrotoluene meisenheimer dihydrideTNT derived hydroxylamines condensation
   4 Hydroxylamino 2 6 dinitrotoluene + 2 4 6 trinitrotoluene Meisenheimer dihydride complex => N N bis 3 5 dinitrotolyl amine + H2O + Nitrite  (cytosol)
   Genes: none (spontaneous)

3. N N bis 3 5 dinitrotolyl  amine extrusion pump
   N N bis 3 5 dinitrotolyl amine [cytosol] + H+ [periplasm] => N N bis 3 5 dinitrotolyl amine [extracellular space] + H+ [cytosol]

4. TNT nitroreductase 4 Hydroxylamino 2 6 dinitrotoluene
   H+ + 2 NADH + 2 4 6 Trinitrotoluene => 4 Hydroxylamino 2 6 dinitrotoluene + H2O + 2 NAD+  (cytosol)
   Genes: k141_77_53

5. TNT nitroreductase 2 Hydroxylamino 4 6 dinitrotoluene
   H+ + 2 NADPH + 2 4 6 Trinitrotoluene => 2 Hydroxylamino 4 6 dinitrotoluene + H2O + 2 NADP+  (cytosol)
   Genes: k141_77_53

6. 2 4 6 dinitrotoluene meisenheimer dihydrideTNT derived hydroxylamines condensation
   2 Hydroxylamino 4 6 dinitrotoluene + 2 4 6 trinitrotoluene Meisenheimer dihydride complex => N 2 methyl 3 5 dinitrophenyl 4 methyl 3 5 dinitroaniline + H2O + Nitrite  (cytosol)
   Genes: none (spontaneous)

7. N  2 methyl 3 5 dinitrophenyl  4 methyl 3 5 dinitroaniline extrusion pump
   N 2 methyl 3 5 dinitrophenyl 4 methyl 3 5 dinitroaniline [cytosol] + H+ [periplasm] => N 2 methyl 3 5 dinitrophenyl 4 methyl 3 5 dinitroaniline [extracellular space] + H+ [cytosol]

8. TNT nitroreductase 2 Hydroxylamino 4 6 dinitrotoluene
   H+ + 2 NADH + 2 4 6 Trinitrotoluene => 2 Hydroxylamino 4 6 dinitrotoluene + H2O + 2 NAD+  (cytosol)
   Genes: k141_77_53

9. TNT nitroreductase Meisenheimer monohydride complex forming
   H+ + NADPH + 2 2 4 6 Trinitrotoluene => NADP+ + 2 2 4 6 Trinitrotoluene Meisenheimer monohydride complex  (cytosol)
   Genes: k141_77_53

10. TNT nitroreductase Meisenheimer dihydride complex forming
   H+ + NADPH + 2 2 4 6 Trinitrotoluene Meisenheimer monohydride complex => NADP+ + 2 2 4 6 trinitrotoluene Meisenheimer dihydride complex  (cytosol)
   Genes: k141_77_53

Subsystem: Xenobiotic tolerance